KBase model GCF_001444425.1: Fatty acid elongation
Organism: Pseudohongiella spirulinae
18 reactions and 15 genes.
The model file names no subsystems; reactions are grouped by the subsystem or pathway that their identifiers have in BiGG, VMH, KEGG or MetaCyc, so a group may be only a fragment of its pathway.

- NAD + (S)-3-Hydroxyhexadecanoyl-CoA <-> NADH + H+ + 3-Oxopalmitoyl-CoA in the cytosol. (S)-3-Hydroxyhexadecanoyl-CoA:NAD+ oxidoreductase (EC 1.1.1.211, 1.1.1.35), encoded by PS2015_RS12995 and PS2015_RS04060 and PS2015_RS06250 and PS2015_RS07065.
- Acetyl-CoA + Myristoyl-CoA <-> CoA + 3-Oxopalmitoyl-CoA in the cytosol. myristoyl-CoA:acetylCoA C-myristoyltransferase (EC 2.3.1.155, 2.3.1.16), encoded by PS2015_RS13000 and PS2015_RS04305 and PS2015_RS08030 and PS2015_RS11840 and PS2015_RS04210 and PS2015_RS14045.
- Acetyl-CoA + Hexanoyl-CoA <-> CoA + 3-Oxooctanoyl-CoA in the cytosol. Hexanoyl-CoA:acetyl-CoA C-acyltransferase (EC 2.3.1.16), encoded by PS2015_RS13000 and PS2015_RS04305 and PS2015_RS08030 and PS2015_RS11840 and PS2015_RS04210 and PS2015_RS14045.
- NAD + (S)-Hydroxyoctanoyl-CoA <-> NADH + H+ + 3-Oxooctanoyl-CoA in the cytosol. (S)-Hydroxyoctanoyl-CoA:NAD+ oxidoreductase (EC 1.1.1.211, 1.1.1.35), encoded by PS2015_RS12995 and PS2015_RS06250 and PS2015_RS04060 and PS2015_RS07065.
- (S)-Hydroxydecanoyl-CoA <-> H2O + (2E)-Decenoyl-CoA in the cytosol. (S)-Hydroxydecanoyl-CoA hydro-lyase (EC 4.2.1.17, 4.2.1.74), encoded by PS2015_RS12995 and PS2015_RS11100 and PS2015_RS07065 and PS2015_RS05705 and PS2015_RS06555 and PS2015_RS14050 and PS2015_RS04060.
- (S)-3-Hydroxydodecanoyl-CoA <-> H2O + (2E)-Dodecenoyl-CoA in the cytosol. (S)-3-Hydroxydodecanoyl-CoA hydro-lyase (EC 4.2.1.17, 4.2.1.74), encoded by PS2015_RS12995 and PS2015_RS11100 and PS2015_RS07065 and PS2015_RS05705 and PS2015_RS06555 and PS2015_RS14050 and PS2015_RS04060.
- NAD + (S)-3-Hydroxytetradecanoyl-CoA <-> NADH + H+ + 3-Oxotetradecanoyl-CoA in the cytosol. (S)-3-Hydroxytetradecanoyl-CoA:NAD+ oxidoreductase (EC 1.1.1.211, 1.1.1.35), encoded by PS2015_RS12995 and PS2015_RS06250 and PS2015_RS04060 and PS2015_RS07065.
- Acetyl-CoA + Lauroyl-CoA <-> CoA + 3-Oxotetradecanoyl-CoA in the cytosol. Lauroyl-CoA:acetyl-CoA C-acyltransferase (EC 2.3.1.16), encoded by PS2015_RS13000 and PS2015_RS04305 and PS2015_RS08030 and PS2015_RS11840 and PS2015_RS04210 and PS2015_RS14045.
- (S)-3-Hydroxyhexadecanoyl-CoA <-> H2O + (2E)-Hexadecenoyl-CoA in the cytosol. (S)-3-Hydroxyhexadecanoyl-CoA hydro-lyase (EC 4.2.1.17, 4.2.1.74), encoded by PS2015_RS12995 and PS2015_RS11100 and PS2015_RS07065 and PS2015_RS05705 and PS2015_RS06555 and PS2015_RS14050 and PS2015_RS04060.
- NAD + (S)-Hydroxydecanoyl-CoA <-> NADH + H+ + 3-Oxodecanoyl-CoA in the cytosol. (S)-Hydroxydecanoyl-CoA:NAD+ oxidoreductase (EC 1.1.1.211, 1.1.1.35), encoded by PS2015_RS12995 and PS2015_RS06250 and PS2015_RS04060 and PS2015_RS07065.
- Acetyl-CoA + Octanoyl-CoA <-> CoA + 3-Oxodecanoyl-CoA in the cytosol. Octanoyl-CoA:acetyl-CoA C-acyltransferase (EC 2.3.1.16), encoded by PS2015_RS13000 and PS2015_RS04305 and PS2015_RS08030 and PS2015_RS11840 and PS2015_RS04210 and PS2015_RS14045.
- (S)-Hydroxyoctanoyl-CoA <-> H2O + (2E)-Octenoyl-CoA in the cytosol. (S)-Hydroxyoctanoyl-CoA hydro-lyase (EC 4.2.1.17, 4.2.1.74), encoded by PS2015_RS12995 and PS2015_RS11100 and PS2015_RS07065 and PS2015_RS05705 and PS2015_RS06555 and PS2015_RS14050 and PS2015_RS04060.
- Acetyl-CoA + Decanoyl-CoA <-> CoA + 3-Oxododecanoyl-CoA in the cytosol. Decanoyl-CoA:acetyl-CoA C-acyltransferase (EC 2.3.1.16), encoded by PS2015_RS13000 and PS2015_RS04305 and PS2015_RS08030 and PS2015_RS11840 and PS2015_RS04210 and PS2015_RS14045.
- NAD + (S)-3-Hydroxydodecanoyl-CoA <-> NADH + H+ + 3-Oxododecanoyl-CoA in the cytosol. (S)-3-Hydroxydodecanoyl-CoA:NAD+ oxidoreductase (EC 1.1.1.211, 1.1.1.35), encoded by PS2015_RS12995 and PS2015_RS06250 and PS2015_RS04060 and PS2015_RS07065.
- NAD + (S)-Hydroxyhexanoyl-CoA <-> NADH + H+ + 3-Oxohexanoyl-CoA in the cytosol. (S)-Hydroxyhexanoyl-CoA:NAD+ oxidoreductase (EC 1.1.1.211, 1.1.1.35), encoded by PS2015_RS12995 and PS2015_RS06250 and PS2015_RS04060 and PS2015_RS07065.
- Acetyl-CoA + Butyryl-CoA <-> CoA + 3-Oxohexanoyl-CoA in the cytosol. butanoyl-CoA:acetyl-CoA C-butanoyltransferase (EC 2.3.1.16, 2.3.1.9), encoded by (PS2015_RS13000 and PS2015_RS04305 and PS2015_RS08030 and PS2015_RS11840 and PS2015_RS04210 and PS2015_RS14045) or (PS2015_RS13000 and PS2015_RS04305 and PS2015_RS04055 and PS2015_RS08030 and PS2015_RS11840 and PS2015_RS04210 and PS2015_RS14045).
- (S)-3-Hydroxytetradecanoyl-CoA <-> H2O + (2E)-Tetradecenoyl-CoA in the cytosol. (S)-3-Hydroxytetradecanoyl-CoA hydro-lyase (EC 4.2.1.17, 4.2.1.74), encoded by PS2015_RS12995 and PS2015_RS11100 and PS2015_RS07065 and PS2015_RS05705 and PS2015_RS06555 and PS2015_RS14050 and PS2015_RS04060.
- (S)-Hydroxyhexanoyl-CoA -> H2O + (2E)-Hexenoyl-CoA in the cytosol. (S)-Hydroxyhexanoyl-CoA hydro-lyase (EC 4.2.1.-, 4.2.1.17, 4.2.1.74), no gene assigned.